One subsystem of KBase model GCF_000801275.2, a genome-scale metabolic model of Vibrio nigripulchritudo: 5 reactions and 20 genes.
The model file names no subsystems; reactions are grouped by the subsystem or pathway that their identifiers have in BiGG, VMH, KEGG or MetaCyc, so a group may be only a fragment of its pathway.

1. glycerol:NAD+ 2-oxidoreductase, EC 1.1.1.6
   NAD + Glycerol <-> NADH + H+ + Glycerone  (cytosol)
   Genes: VIBNI_RS26935
   KEGG R01034

2. ATP:glycerone phosphotransferase, EC 2.7.1.29
   ATP + Glycerone <-> ADP + H+ + Glycerone-phosphate  (cytosol)
   Genes: VIBNI_RS02265 or VIBNI_RS02270
   KEGG R01011

3. ATP:glycerol 3-phosphotransferase, EC 2.7.1.30
   ATP + Glycerol <-> ADP + H+ + Glycerol-3-phosphate  (cytosol)
   Genes: VIBNI_RS26510
   KEGG R00847

4. Glycerol:NAD+ oxidoreductase, EC 1.1.1.-, 1.1.1.1, 1.1.1.21
   NAD + Glycerol <-> NADH + H+ + D-Glyceraldehyde  (cytosol)
   Genes: VIBNI_RS06435 and VIBNI_RS15705 and VIBNI_RS09340 and VIBNI_RS28255 and VIBNI_RS04280 and VIBNI_RS22650
   KEGG R01036

5. D-Glyceraldehyde:NAD+ oxidoreductase, EC 1.2.1.3
   H2O + NAD + D-Glyceraldehyde -> NADH + 2 H+ + Glycerate  (cytosol)
   Genes: VIBNI_RS06440 and VIBNI_RS04110 and VIBNI_RS20755 and VIBNI_RS05915 and VIBNI_RS05940 and VIBNI_RS07210 and VIBNI_RS06325 and VIBNI_RS04630 and VIBNI_RS17915 and VIBNI_RS27730
   KEGG R01752

Subsystem: Glycerolipid metabolism